# Metabolic pathways - Anastrepha obliqua (West Indian fruit fly) (part 1 of 8)
KEGG pathway aoq01100
Organism: Anastrepha obliqua (West Indian fruit fly) (Eukaryotes > Animals > Insects > Diptera)
The steps and any description are KEGG's general ones. This genome's genes are matched to them by orthology.
Only part of this genome's gene assignments is listed here.
Class: Pathway map

[beta-Oxidation (module M00087, complete in this genome)]
Step 1: Palmitoyl-CoA <=> trans-Hexadec-2-enoyl-CoA. Palmitoyl-CoA + FAD <=> trans-Hexadec-2-enoyl-CoA + FADH2 (R01279, EC 1.3.3.6, 1.3.8.7, 1.3.8.9). Catalysed by acyl-CoA oxidase: 129246472, 129249073; acyl-CoA dehydrogenase: Mcad (129241321); very long chain acyl-CoA dehydrogenase: Acadvl (129247130).
Step 2: trans-Hexadec-2-enoyl-CoA <=> (S)-3-Hydroxyhexadecanoyl-CoA. (S)-3-Hydroxyhexadecanoyl-CoA <=> trans-Hexadec-2-enoyl-CoA + H2O (R04738, EC 4.2.1.17). Catalysed by enoyl-CoA hydratase: Echs1 (129246434); enoyl-CoA hydratase / long-chain 3-hydroxyacyl-CoA dehydrogenase: Mtpalpha (129247264).
Step 3: (S)-3-Hydroxyhexadecanoyl-CoA <=> 3-Oxopalmitoyl-CoA. (S)-3-Hydroxyhexadecanoyl-CoA + NAD+ <=> 3-Oxopalmitoyl-CoA + NADH + H+ (R04737, EC 1.1.1.211). Catalysed by enoyl-CoA hydratase / long-chain 3-hydroxyacyl-CoA dehydrogenase: Mtpalpha.
Step 4: 3-Oxopalmitoyl-CoA <=> Tetradecanoyl-CoA + Acetyl-CoA. Tetradecanoyl-CoA + Acetyl-CoA <=> CoA + 3-Oxopalmitoyl-CoA (R03991, EC 2.3.1.16). Catalysed by acetyl-CoA acyltransferase 2: yip2 (129247043); acetyl-CoA acyltransferase: Mtpbeta (129246106).
Step 5: Tetradecanoyl-CoA <=> trans-Tetradec-2-enoyl-CoA. Tetradecanoyl-CoA + FAD <=> trans-Tetradec-2-enoyl-CoA + FADH2 (R03990, EC 1.3.3.6, 1.3.8.7, 1.3.8.9). Catalysed by acyl-CoA oxidase: 129246472, 129249073; acyl-CoA dehydrogenase: Mcad; very long chain acyl-CoA dehydrogenase: Acadvl.
Step 6: trans-Tetradec-2-enoyl-CoA <=> (S)-3-Hydroxytetradecanoyl-CoA. (S)-3-Hydroxytetradecanoyl-CoA <=> trans-Tetradec-2-enoyl-CoA + H2O (R04740, EC 4.2.1.17). Catalysed by enoyl-CoA hydratase: Echs1; enoyl-CoA hydratase / long-chain 3-hydroxyacyl-CoA dehydrogenase: Mtpalpha.
Step 7: (S)-3-Hydroxytetradecanoyl-CoA <=> 3-Oxotetradecanoyl-CoA. (S)-3-Hydroxytetradecanoyl-CoA + NAD+ <=> 3-Oxotetradecanoyl-CoA + NADH (R04739, EC 1.1.1.211). Catalysed by enoyl-CoA hydratase / long-chain 3-hydroxyacyl-CoA dehydrogenase: Mtpalpha.
Step 8: 3-Oxotetradecanoyl-CoA <=> Lauroyl-CoA + Acetyl-CoA. Lauroyl-CoA + Acetyl-CoA <=> CoA + 3-Oxotetradecanoyl-CoA (R03858, EC 2.3.1.16). Catalysed by acetyl-CoA acyltransferase 2: yip2; acetyl-CoA acyltransferase: Mtpbeta.
Step 9: Lauroyl-CoA <=> 2-trans-Dodecenoyl-CoA. Lauroyl-CoA + FAD <=> 2-trans-Dodecenoyl-CoA + FADH2 (R03857, EC 1.3.3.6, 1.3.8.7). Catalysed by acyl-CoA oxidase: 129246472, 129249073; acyl-CoA dehydrogenase: Mcad.
Step 10: 2-trans-Dodecenoyl-CoA <=> (S)-3-Hydroxydodecanoyl-CoA. (S)-3-Hydroxydodecanoyl-CoA <=> 2-trans-Dodecenoyl-CoA + H2O (R04170, EC 4.2.1.17). Catalysed by enoyl-CoA hydratase: Echs1; enoyl-CoA hydratase / long-chain 3-hydroxyacyl-CoA dehydrogenase: Mtpalpha.
Step 11: (S)-3-Hydroxydodecanoyl-CoA <=> 3-Oxododecanoyl-CoA. (S)-3-Hydroxydodecanoyl-CoA + NAD+ <=> 3-Oxododecanoyl-CoA + NADH + H+ (R04741, EC 1.1.1.211). Catalysed by enoyl-CoA hydratase / long-chain 3-hydroxyacyl-CoA dehydrogenase: Mtpalpha.
Step 12: 3-Oxododecanoyl-CoA <=> Decanoyl-CoA + Acetyl-CoA. Decanoyl-CoA + Acetyl-CoA <=> CoA + 3-Oxododecanoyl-CoA (R04742, EC 2.3.1.16). Catalysed by acetyl-CoA acyltransferase 2: yip2; acetyl-CoA acyltransferase: Mtpbeta.
Step 13: Decanoyl-CoA <=> trans-Dec-2-enoyl-CoA. Decanoyl-CoA + FAD <=> trans-Dec-2-enoyl-CoA + FADH2 (R04754, EC 1.3.3.6, 1.3.8.7). Catalysed by acyl-CoA oxidase: 129246472, 129249073; acyl-CoA dehydrogenase: Mcad.
Step 14: trans-Dec-2-enoyl-CoA <=> (S)-Hydroxydecanoyl-CoA. (S)-Hydroxydecanoyl-CoA <=> trans-Dec-2-enoyl-CoA + H2O (R04744, EC 4.2.1.17). Catalysed by enoyl-CoA hydratase: Echs1; enoyl-CoA hydratase / long-chain 3-hydroxyacyl-CoA dehydrogenase: Mtpalpha.
Step 15: (S)-Hydroxydecanoyl-CoA <=> 3-Oxodecanoyl-CoA. (S)-Hydroxydecanoyl-CoA + NAD+ <=> 3-Oxodecanoyl-CoA + NADH + H+ (R04743, EC 1.1.1.211). Catalysed by enoyl-CoA hydratase / long-chain 3-hydroxyacyl-CoA dehydrogenase: Mtpalpha.
Step 16: 3-Oxodecanoyl-CoA <=> Octanoyl-CoA + Acetyl-CoA. Octanoyl-CoA + Acetyl-CoA <=> CoA + 3-Oxodecanoyl-CoA (R03778, EC 2.3.1.16). Catalysed by acetyl-CoA acyltransferase 2: yip2; acetyl-CoA acyltransferase: Mtpbeta.
Step 17: Octanoyl-CoA <=> trans-Oct-2-enoyl-CoA. Octanoyl-CoA + FAD <=> trans-Oct-2-enoyl-CoA + FADH2 (R03777, EC 1.3.3.6, 1.3.8.7). Catalysed by acyl-CoA oxidase: 129246472, 129249073; acyl-CoA dehydrogenase: Mcad.
Step 18: trans-Oct-2-enoyl-CoA <=> (S)-3-Hydroxyoctanoyl-CoA. (S)-3-Hydroxyoctanoyl-CoA <=> trans-Oct-2-enoyl-CoA + H2O (R04746, EC 4.2.1.17). Catalysed by enoyl-CoA hydratase: Echs1; enoyl-CoA hydratase / long-chain 3-hydroxyacyl-CoA dehydrogenase: Mtpalpha.
Step 19: (S)-3-Hydroxyoctanoyl-CoA <=> 3-Oxooctanoyl-CoA. (S)-3-Hydroxyoctanoyl-CoA + NAD+ <=> 3-Oxooctanoyl-CoA + NADH + H+ (R04745, EC 1.1.1.211). Catalysed by enoyl-CoA hydratase / long-chain 3-hydroxyacyl-CoA dehydrogenase: Mtpalpha.
Step 20: 3-Oxooctanoyl-CoA <=> Hexanoyl-CoA + Acetyl-CoA. Hexanoyl-CoA + Acetyl-CoA <=> CoA + 3-Oxooctanoyl-CoA (R04747, EC 2.3.1.16). Catalysed by acetyl-CoA acyltransferase 2: yip2; acetyl-CoA acyltransferase: Mtpbeta.
Step 21: Hexanoyl-CoA <=> trans-Hex-2-enoyl-CoA. Hexanoyl-CoA + FAD <=> trans-Hex-2-enoyl-CoA + FADH2 (R04751, EC 1.3.3.6, 1.3.8.1, 1.3.8.5, 1.3.8.7). Catalysed by acyl-CoA oxidase: 129246472, 129249073; butyryl-CoA dehydrogenase: Arc42 (129250499); acyl-CoA dehydrogenase: Mcad; short-chain 2-methylacyl-CoA dehydrogenase: 129240961.
Step 22: trans-Hex-2-enoyl-CoA <=> (S)-Hydroxyhexanoyl-CoA. (S)-Hydroxyhexanoyl-CoA <=> trans-Hex-2-enoyl-CoA + H2O (R04749, EC 4.2.1.17). Catalysed by enoyl-CoA hydratase: Echs1; enoyl-CoA hydratase / long-chain 3-hydroxyacyl-CoA dehydrogenase: Mtpalpha.
Step 23: (S)-Hydroxyhexanoyl-CoA <=> 3-Oxohexanoyl-CoA. (S)-Hydroxyhexanoyl-CoA + NAD+ <=> 3-Oxohexanoyl-CoA + NADH + H+ (R04748, EC 1.1.1.211). Catalysed by enoyl-CoA hydratase / long-chain 3-hydroxyacyl-CoA dehydrogenase: Mtpalpha.
Step 24: 3-Oxohexanoyl-CoA <=> Butanoyl-CoA + Acetyl-CoA. Acetyl-CoA + Butanoyl-CoA <=> CoA + 3-Oxohexanoyl-CoA (R01177, EC 2.3.1.16, 2.3.1.9). Catalysed by acetyl-CoA C-acetyltransferase: Acat1 (129237220), Acat2 (129240644), 129247457; acetyl-CoA acyltransferase 2: yip2; acetyl-CoA acyltransferase: Mtpbeta.
Step 25: Butanoyl-CoA <=> Crotonoyl-CoA. Butanoyl-CoA + FAD <=> FADH2 + Crotonoyl-CoA (R01175, EC 1.3.3.6, 1.3.8.1, 1.3.8.7). Catalysed by acyl-CoA oxidase: 129246472, 129249073; butyryl-CoA dehydrogenase: Arc42; acyl-CoA dehydrogenase: Mcad; short-chain 2-methylacyl-CoA dehydrogenase: 129240961.
Step 26: Crotonoyl-CoA <=> (S)-3-Hydroxybutanoyl-CoA. (S)-3-Hydroxybutanoyl-CoA <=> Crotonoyl-CoA + H2O (R03026, EC 4.2.1.17). Catalysed by enoyl-CoA hydratase: Echs1; enoyl-CoA hydratase / long-chain 3-hydroxyacyl-CoA dehydrogenase: Mtpalpha.
Step 27: (S)-3-Hydroxybutanoyl-CoA <=> Acetoacetyl-CoA. Reaction R01975.
Step 28: Acetoacetyl-CoA <=> Acetyl-CoA. 2 Acetyl-CoA <=> CoA + Acetoacetyl-CoA (R00238, EC 2.3.1.16, 2.3.1.9). Catalysed by acetyl-CoA C-acetyltransferase: Acat1, Acat2, 129247457; acetyl-CoA acyltransferase 2: yip2; acetyl-CoA acyltransferase: Mtpbeta.

[Fatty acid elongation in mitochondria (module M00085, complete in this genome)]
Step 1: Acyl-CoA + Acetyl-CoA => 3-Oxoacyl-CoA. Acyl-CoA + Acetyl-CoA <=> CoA + 3-Oxoacyl-CoA (R00391, EC 2.3.1.16). Catalysed by acetyl-CoA acyltransferase 2: yip2; acetyl-CoA acyltransferase: Mtpbeta.
Step 2: 3-Oxoacyl-CoA => (3S)-3-Hydroxyacyl-CoA. (3S)-3-Hydroxyacyl-CoA + NAD+ <=> 3-Oxoacyl-CoA + NADH + H+ (R01778, EC 1.1.1.211). Catalysed by enoyl-CoA hydratase / long-chain 3-hydroxyacyl-CoA dehydrogenase: Mtpalpha.
Step 3: (3S)-3-Hydroxyacyl-CoA => trans-2,3-Dehydroacyl-CoA. (3S)-3-Hydroxyacyl-CoA <=> trans-2,3-Dehydroacyl-CoA + H2O (R02685, EC 4.2.1.17). Catalysed by enoyl-CoA hydratase: Echs1; enoyl-CoA hydratase / long-chain 3-hydroxyacyl-CoA dehydrogenase: Mtpalpha.
Step 4: trans-2,3-Dehydroacyl-CoA => Acyl-CoA. Acyl-CoA + NADP+ <=> trans-2,3-Dehydroacyl-CoA + NADPH + H+ (R07162, EC 1.3.1.38). Catalysed by mitochondrial enoyl-[acyl-carrier protein] reductase / trans-2-enoyl-CoA reductase: 129242363, 129246436.
Step 5: From the substrate of step 1: Butanoyl-CoA + Acetyl-CoA <=> 3-Oxohexanoyl-CoA. Reaction R01177 (Acat1, Acat2, 129247457, yip2, Mtpbeta), as in step 24 of module M00087.
Step 6: 3-Oxohexanoyl-CoA <=> (S)-Hydroxyhexanoyl-CoA. Reaction R04748 (Mtpalpha), as in step 23 of module M00087.
Step 7: (S)-Hydroxyhexanoyl-CoA <=> trans-Hex-2-enoyl-CoA. Reaction R04749 (Echs1, Mtpalpha), as in step 22 of module M00087.
Step 8: trans-Hex-2-enoyl-CoA <=> Hexanoyl-CoA. trans-Hex-2-enoyl-CoA + NADPH + H+ <=> Hexanoyl-CoA + NADP+ (R06985, EC 1.3.1.38). Catalysed by mitochondrial enoyl-[acyl-carrier protein] reductase / trans-2-enoyl-CoA reductase: 129242363, 129246436.
Step 9: Hexanoyl-CoA + Acetyl-CoA <=> 3-Oxooctanoyl-CoA. Reaction R04747 (yip2, Mtpbeta), as in step 20 of module M00087.
Step 10: 3-Oxooctanoyl-CoA <=> (S)-3-Hydroxyoctanoyl-CoA. Reaction R04745 (Mtpalpha), as in step 19 of module M00087.
Step 11: (S)-3-Hydroxyoctanoyl-CoA <=> trans-Oct-2-enoyl-CoA. Reaction R04746 (Echs1, Mtpalpha), as in step 18 of module M00087.
Step 12: trans-Oct-2-enoyl-CoA <=> Octanoyl-CoA. Octanoyl-CoA + NADP+ <=> trans-Oct-2-enoyl-CoA + NADPH + H+ (R03776, EC 1.3.1.38). Catalysed by mitochondrial enoyl-[acyl-carrier protein] reductase / trans-2-enoyl-CoA reductase: 129242363, 129246436.
Step 13: Octanoyl-CoA + Acetyl-CoA <=> 3-Oxodecanoyl-CoA. Reaction R03778 (yip2, Mtpbeta), as in step 16 of module M00087.
Step 14: 3-Oxodecanoyl-CoA <=> (S)-Hydroxydecanoyl-CoA. Reaction R04743 (Mtpalpha), as in step 15 of module M00087.
Step 15: (S)-Hydroxydecanoyl-CoA <=> trans-Dec-2-enoyl-CoA. Reaction R04744 (Echs1, Mtpalpha), as in step 14 of module M00087.
Step 16: trans-Dec-2-enoyl-CoA <=> Decanoyl-CoA. Decanoyl-CoA + NADP+ <=> trans-Dec-2-enoyl-CoA + NADPH + H+ (R04753, EC 1.3.1.38). Catalysed by mitochondrial enoyl-[acyl-carrier protein] reductase / trans-2-enoyl-CoA reductase: 129242363, 129246436.
Step 17: Decanoyl-CoA + Acetyl-CoA <=> 3-Oxododecanoyl-CoA. Reaction R04742 (yip2, Mtpbeta), as in step 12 of module M00087.
Step 18: 3-Oxododecanoyl-CoA <=> (S)-3-Hydroxydodecanoyl-CoA. Reaction R04741 (Mtpalpha), as in step 11 of module M00087.
Step 19: (S)-3-Hydroxydodecanoyl-CoA <=> 2-trans-Dodecenoyl-CoA. Reaction R04170 (Echs1, Mtpalpha), as in step 10 of module M00087.
Step 20: 2-trans-Dodecenoyl-CoA <=> Lauroyl-CoA. Lauroyl-CoA + NADP+ <=> 2-trans-Dodecenoyl-CoA + NADPH + H+ (R03856, EC 1.3.1.38). Catalysed by mitochondrial enoyl-[acyl-carrier protein] reductase / trans-2-enoyl-CoA reductase: 129242363, 129246436.
Step 21: Lauroyl-CoA + Acetyl-CoA <=> 3-Oxotetradecanoyl-CoA. Reaction R03858 (yip2, Mtpbeta), as in step 8 of module M00087.
Step 22: 3-Oxotetradecanoyl-CoA <=> (S)-3-Hydroxytetradecanoyl-CoA. Reaction R04739 (Mtpalpha), as in step 7 of module M00087.
Step 23: (S)-3-Hydroxytetradecanoyl-CoA <=> trans-Tetradec-2-enoyl-CoA. Reaction R04740 (Echs1, Mtpalpha), as in step 6 of module M00087.
Step 24: trans-Tetradec-2-enoyl-CoA <=> Tetradecanoyl-CoA. Tetradecanoyl-CoA + NADP+ <=> trans-Tetradec-2-enoyl-CoA + NADPH + H+ (R03989, EC 1.3.1.38). Catalysed by mitochondrial enoyl-[acyl-carrier protein] reductase / trans-2-enoyl-CoA reductase: 129242363, 129246436.
Step 25: Tetradecanoyl-CoA + Acetyl-CoA <=> 3-Oxopalmitoyl-CoA. Reaction R03991 (yip2, Mtpbeta), as in step 4 of module M00087.
Step 26: 3-Oxopalmitoyl-CoA <=> (S)-3-Hydroxyhexadecanoyl-CoA. Reaction R04737 (Mtpalpha), as in step 3 of module M00087.
Step 27: (S)-3-Hydroxyhexadecanoyl-CoA <=> trans-Hexadec-2-enoyl-CoA. Reaction R04738 (Echs1, Mtpalpha), as in step 2 of module M00087.
Step 28: trans-Hexadec-2-enoyl-CoA <=> Palmitoyl-CoA. Palmitoyl-CoA + NADP+ <=> trans-Hexadec-2-enoyl-CoA + NADPH + H+ (R01278, EC 1.3.1.38). Catalysed by mitochondrial enoyl-[acyl-carrier protein] reductase / trans-2-enoyl-CoA reductase: 129242363, 129246436.

[Fatty acid biosynthesis, elongation (module M00083, complete in this genome)]
Step 1: Acetyl-[acyl-carrier protein] + Malonyl-[acyl-carrier protein] <=> Acetoacetyl-[acp]. Acetyl-[acyl-carrier protein] + Malonyl-[acyl-carrier protein] <=> Acetoacetyl-[acp] + CO2 + Acyl-carrier protein (R04355, EC 2.3.1.179). Catalysed by 3-oxoacyl-[acyl-carrier-protein] synthase II: 129253492.
Step 2: Acetoacetyl-[acp] <=> (3R)-3-Hydroxybutanoyl-[acyl-carrier protein]. Reaction R04533.
Step 3: (3R)-3-Hydroxybutanoyl-[acyl-carrier protein] <=> But-2-enoyl-[acyl-carrier protein]. Reaction R04428.
Step 4: But-2-enoyl-[acyl-carrier protein] <=> Butyryl-[acp]. Butyryl-[acp] + NADP+ <=> But-2-enoyl-[acyl-carrier protein] + NADPH + H+ (R04430, EC 1.3.1.-). Catalysed by mitochondrial enoyl-[acyl-carrier protein] reductase / trans-2-enoyl-CoA reductase: 129242363, 129246436.
Step 5: Butyryl-[acp] + Malonyl-[acyl-carrier protein] <=> 3-Oxohexanoyl-[acp]. Butyryl-[acp] + Malonyl-[acyl-carrier protein] <=> 3-Oxohexanoyl-[acp] + CO2 + Acyl-carrier protein (R04952, EC 2.3.1.179). Catalysed by 3-oxoacyl-[acyl-carrier-protein] synthase II: 129253492.
Step 6: 3-Oxohexanoyl-[acp] <=> (3R)-3-Hydroxyhexanoyl-[acyl-carrier protein]. Reaction R04953.
Step 7: (3R)-3-Hydroxyhexanoyl-[acyl-carrier protein] <=> trans-Hex-2-enoyl-[acp]. Reaction R04954.
Step 8: trans-Hex-2-enoyl-[acp] <=> Hexanoyl-[acp]. Hexanoyl-[acp] + NADP+ <=> trans-Hex-2-enoyl-[acp] + NADPH + H+ (R04956, EC 1.3.1.-). Catalysed by mitochondrial enoyl-[acyl-carrier protein] reductase / trans-2-enoyl-CoA reductase: 129242363, 129246436.
Step 9: Hexanoyl-[acp] + Malonyl-[acyl-carrier protein] <=> 3-Oxooctanoyl-[acp]. Hexanoyl-[acp] + Malonyl-[acyl-carrier protein] <=> 3-Oxooctanoyl-[acp] + CO2 + Acyl-carrier protein (R04957, EC 2.3.1.179). Catalysed by 3-oxoacyl-[acyl-carrier-protein] synthase II: 129253492.
Step 10: 3-Oxooctanoyl-[acp] <=> (3R)-3-Hydroxyoctanoyl-[acyl-carrier protein]. Reaction R04536.
Step 11: (3R)-3-Hydroxyoctanoyl-[acyl-carrier protein] <=> trans-Oct-2-enoyl-[acp]. Reaction R04537.
Step 12: trans-Oct-2-enoyl-[acp] <=> Octanoyl-[acp]. Octanoyl-[acp] + NADP+ <=> trans-Oct-2-enoyl-[acp] + NADPH + H+ (R04959, EC 1.3.1.-). Catalysed by mitochondrial enoyl-[acyl-carrier protein] reductase / trans-2-enoyl-CoA reductase: 129242363, 129246436.
Step 13: Octanoyl-[acp] + Malonyl-[acyl-carrier protein] <=> 3-Oxodecanoyl-[acp]. Octanoyl-[acp] + Malonyl-[acyl-carrier protein] <=> 3-Oxodecanoyl-[acp] + CO2 + Acyl-carrier protein (R04960, EC 2.3.1.179). Catalysed by 3-oxoacyl-[acyl-carrier-protein] synthase II: 129253492.
Step 14: 3-Oxodecanoyl-[acp] <=> (3R)-3-Hydroxydecanoyl-[acyl-carrier protein]. Reaction R04534.
Step 15: (3R)-3-Hydroxydecanoyl-[acyl-carrier protein] <=> trans-Dec-2-enoyl-[acp]. Reaction R04535.
Step 16: trans-Dec-2-enoyl-[acp] <=> Decanoyl-[acp]. Decanoyl-[acp] + NADP+ <=> trans-Dec-2-enoyl-[acp] + NADPH + H+ (R04962, EC 1.3.1.-). Catalysed by mitochondrial enoyl-[acyl-carrier protein] reductase / trans-2-enoyl-CoA reductase: 129242363, 129246436.
Step 17: Decanoyl-[acp] + Malonyl-[acyl-carrier protein] <=> 3-Oxododecanoyl-[acp]. Decanoyl-[acp] + Malonyl-[acyl-carrier protein] <=> 3-Oxododecanoyl-[acp] + CO2 + Acyl-carrier protein (R04963, EC 2.3.1.179). Catalysed by 3-oxoacyl-[acyl-carrier-protein] synthase II: 129253492.
Step 18: 3-Oxododecanoyl-[acp] <=> (3R)-3-Hydroxydodecanoyl-[acyl-carrier protein]. Reaction R04964.
Step 19: (3R)-3-Hydroxydodecanoyl-[acyl-carrier protein] <=> trans-Dodec-2-enoyl-[acp]. Reaction R04965.
Step 20: trans-Dodec-2-enoyl-[acp] <=> Dodecanoyl-[acyl-carrier protein]. Dodecanoyl-[acyl-carrier protein] + NADP+ <=> trans-Dodec-2-enoyl-[acp] + NADPH + H+ (R04725, EC 1.3.1.-). Catalysed by mitochondrial enoyl-[acyl-carrier protein] reductase / trans-2-enoyl-CoA reductase: 129242363, 129246436.
Step 21: Dodecanoyl-[acyl-carrier protein] + Malonyl-[acyl-carrier protein] <=> 3-Oxotetradecanoyl-[acp]. Dodecanoyl-[acyl-carrier protein] + Malonyl-[acyl-carrier protein] <=> 3-Oxotetradecanoyl-[acp] + CO2 + Acyl-carrier protein (R04726, EC 2.3.1.179). Catalysed by 3-oxoacyl-[acyl-carrier-protein] synthase II: 129253492.
Step 22: 3-Oxotetradecanoyl-[acp] <=> (3R)-3-Hydroxytetradecanoyl-[acyl-carrier protein]. Reaction R04566.
Step 23: (3R)-3-Hydroxytetradecanoyl-[acyl-carrier protein] <=> trans-Tetradec-2-enoyl-[acp]. Reaction R04568.
Step 24: trans-Tetradec-2-enoyl-[acp] <=> Tetradecanoyl-[acp]. Tetradecanoyl-[acp] + NADP+ <=> trans-Tetradec-2-enoyl-[acp] + NADPH + H+ (R04967, EC 1.3.1.-). Catalysed by mitochondrial enoyl-[acyl-carrier protein] reductase / trans-2-enoyl-CoA reductase: 129242363, 129246436.
Step 25: Tetradecanoyl-[acp] + Malonyl-[acyl-carrier protein] <=> 3-Oxohexadecanoyl-[acp]. Tetradecanoyl-[acp] + Malonyl-[acyl-carrier protein] <=> 3-Oxohexadecanoyl-[acp] + CO2 + Acyl-carrier protein (R04968, EC 2.3.1.179). Catalysed by 3-oxoacyl-[acyl-carrier-protein] synthase II: 129253492.
Step 26: 3-Oxohexadecanoyl-[acp] <=> (3R)-3-Hydroxypalmitoyl-[acyl-carrier protein]. Reaction R04543.
Step 27: (3R)-3-Hydroxypalmitoyl-[acyl-carrier protein] <=> trans-Hexadec-2-enoyl-[acp]. Reaction R04544.
Step 28: trans-Hexadec-2-enoyl-[acp] <=> Hexadecanoyl-[acp]. Hexadecanoyl-[acp] + NADP+ <=> trans-Hexadec-2-enoyl-[acp] + NADPH + H+ (R04970, EC 1.3.1.-). Catalysed by mitochondrial enoyl-[acyl-carrier protein] reductase / trans-2-enoyl-CoA reductase: 129242363, 129246436.

[Pentose phosphate pathway (Pentose phosphate cycle) (module M00004, complete in this genome)]
Step 1: beta-D-Glucose 6-phosphate <=> D-Glucono-1,5-lactone 6-phosphate. beta-D-Glucose 6-phosphate + NADP+ <=> D-Glucono-1,5-lactone 6-phosphate + NADPH + H+ (R02736, EC 1.1.1.363, 1.1.1.49). Catalysed by glucose-6-phosphate 1-dehydrogenase: Zw (129236905). Alternatively: beta-D-Glucose 6-phosphate + NAD+ <=> D-Glucono-1,5-lactone 6-phosphate + NADH + H+ (R10907, EC 1.1.1.363). Catalysed by glucose-6-phosphate 1-dehydrogenase: Zw.
Step 2: D-Glucono-1,5-lactone 6-phosphate <=> 6-Phospho-D-gluconate. D-Glucono-1,5-lactone 6-phosphate + H2O <=> 6-Phospho-D-gluconate (R02035, EC 3.1.1.31). Catalysed by 6-phosphogluconolactonase: 129243966.
Step 3: 6-Phospho-D-gluconate <=> D-Ribulose 5-phosphate. 6-Phospho-D-gluconate + NADP+ <=> D-Ribulose 5-phosphate + CO2 + NADPH + H+ (R01528, EC 1.1.1.44). Catalysed by 6-phosphogluconate dehydrogenase: Pgd (129236838). Alternatively: 6-Phospho-D-gluconate + NAD+ <=> D-Ribulose 5-phosphate + CO2 + NADH + H+ (R10221, EC 1.1.1.343). Catalysed by 6-phosphogluconate dehydrogenase: Pgd.
Step 4: D-Ribulose 5-phosphate <=> D-Xylulose 5-phosphate (R01529, EC 5.1.3.1). Catalysed by ribulose-phosphate 3-epimerase: Rpe (129244482).
Step 5: From the product of step 3: D-Ribulose 5-phosphate <=> D-Ribose 5-phosphate. D-Ribose 5-phosphate <=> D-Ribulose 5-phosphate (R01056, EC 5.3.1.6). Catalysed by ribose 5-phosphate isomerase A: Rpi (129245573).
Step 6: D-Ribose 5-phosphate + D-Xylulose 5-phosphate <=> Sedoheptulose 7-phosphate + D-Glyceraldehyde 3-phosphate. Sedoheptulose 7-phosphate + D-Glyceraldehyde 3-phosphate <=> D-Ribose 5-phosphate + D-Xylulose 5-phosphate (R01641, EC 2.2.1.1). Catalysed by transketolase: 129246040.
Step 7: Sedoheptulose 7-phosphate + D-Glyceraldehyde 3-phosphate <=> D-Erythrose 4-phosphate + D-Fructose 6-phosphate (R08575, EC 2.2.1.2). Catalysed by transaldolase: Taldo (129245160).
Step 8: D-Erythrose 4-phosphate + D-Xylulose 5-phosphate <=> D-Fructose 6-phosphate + D-Glyceraldehyde 3-phosphate. D-Fructose 6-phosphate + D-Glyceraldehyde 3-phosphate <=> D-Erythrose 4-phosphate + D-Xylulose 5-phosphate (R01067, EC 2.2.1.1). Catalysed by transketolase: 129246040.
Step 9: D-Fructose 6-phosphate <=> alpha-D-Glucose 6-phosphate. alpha-D-Glucose 6-phosphate <=> D-Fructose 6-phosphate (R13199, EC 5.3.1.9). Catalysed by glucose-6-phosphate isomerase: Pgi (129246061).
Step 10: alpha-D-Glucose 6-phosphate <=> beta-D-Glucose 6-phosphate (R02739, EC 5.1.3.15, 5.3.1.9). Catalysed by glucose-6-phosphate 1-epimerase: 129247079; glucose-6-phosphate isomerase: Pgi.

[De novo purine biosynthesis, PRPP + glutamine => IMP (module M00048, complete in this genome)]
Step 1: 5-Phospho-alpha-D-ribose 1-diphosphate + L-Glutamine <=> 5-Phosphoribosylamine. Reaction R01072.
Step 2: 5-Phosphoribosylamine <=> 5'-Phosphoribosylglycinamide. ATP + 5-Phosphoribosylamine + Glycine <=> ADP + Orthophosphate + 5'-Phosphoribosylglycinamide (R04144, EC 6.3.4.13). Catalysed by phosphoribosylamine--glycine ligase / phosphoribosylglycinamide formyltransferase / phosphoribosylformylglycinamidine cyclo-ligase: Gart (129246916).
Step 3: 5'-Phosphoribosylglycinamide <=> 5'-Phosphoribosyl-N-formylglycinamide. 10-Formyltetrahydrofolate + 5'-Phosphoribosylglycinamide <=> Tetrahydrofolate + 5'-Phosphoribosyl-N-formylglycinamide (R04325, EC 2.1.2.2). Catalysed by phosphoribosylamine--glycine ligase / phosphoribosylglycinamide formyltransferase / phosphoribosylformylglycinamidine cyclo-ligase: Gart.
Step 4: 5'-Phosphoribosyl-N-formylglycinamide <=> 2-(Formamido)-N1-(5'-phosphoribosyl)acetamidine. ATP + 5'-Phosphoribosyl-N-formylglycinamide + L-Glutamine + H2O <=> ADP + Orthophosphate + 2-(Formamido)-N1-(5'-phosphoribosyl)acetamidine + L-Glutamate (R04463, EC 6.3.5.3). Catalysed by phosphoribosylformylglycinamidine synthase: Pfas (129249372).
Step 5: 2-(Formamido)-N1-(5'-phosphoribosyl)acetamidine <=> Aminoimidazole ribotide. ATP + 2-(Formamido)-N1-(5'-phosphoribosyl)acetamidine <=> ADP + Orthophosphate + Aminoimidazole ribotide (R04208, EC 6.3.3.1). Catalysed by phosphoribosylamine--glycine ligase / phosphoribosylglycinamide formyltransferase / phosphoribosylformylglycinamidine cyclo-ligase: Gart.
Step 6: Aminoimidazole ribotide <=> 5-Carboxyamino-1-(5-phospho-D-ribosyl)imidazole. Reaction R07404.
Step 7: 5-Carboxyamino-1-(5-phospho-D-ribosyl)imidazole <=> 1-(5-Phospho-D-ribosyl)-5-amino-4-imidazolecarboxylate. Reaction R07405.
- Alternative to steps 6-7: Aminoimidazole ribotide <=> 1-(5-Phospho-D-ribosyl)-5-amino-4-imidazolecarboxylate. 1-(5-Phospho-D-ribosyl)-5-amino-4-imidazolecarboxylate <=> Aminoimidazole ribotide + CO2 (R04209, EC 4.1.1.21). Catalysed by phosphoribosylaminoimidazole carboxylase / phosphoribosylaminoimidazole-succinocarboxamide synthase: Paics (129238737).
Step 8: 1-(5-Phospho-D-ribosyl)-5-amino-4-imidazolecarboxylate <=> 1-(5'-Phosphoribosyl)-5-amino-4-(N-succinocarboxamide)-imidazole. ATP + 1-(5-Phospho-D-ribosyl)-5-amino-4-imidazolecarboxylate + L-Aspartate <=> ADP + Orthophosphate + 1-(5'-Phosphoribosyl)-5-amino-4-(N-succinocarboxamide)-imidazole (R04591, EC 6.3.2.6). Catalysed by phosphoribosylaminoimidazole carboxylase / phosphoribosylaminoimidazole-succinocarboxamide synthase: Paics.
Step 9: 1-(5'-Phosphoribosyl)-5-amino-4-(N-succinocarboxamide)-imidazole <=> 1-(5'-Phosphoribosyl)-5-amino-4-imidazolecarboxamide. 1-(5'-Phosphoribosyl)-5-amino-4-(N-succinocarboxamide)-imidazole <=> Fumarate + 1-(5'-Phosphoribosyl)-5-amino-4-imidazolecarboxamide (R04559, EC 4.3.2.2). Catalysed by adenylosuccinate lyase: Adsl (129242788).
Step 10: 1-(5'-Phosphoribosyl)-5-amino-4-imidazolecarboxamide <=> 1-(5'-Phosphoribosyl)-5-formamido-4-imidazolecarboxamide. 10-Formyltetrahydrofolate + 1-(5'-Phosphoribosyl)-5-amino-4-imidazolecarboxamide <=> Tetrahydrofolate + 1-(5'-Phosphoribosyl)-5-formamido-4-imidazolecarboxamide (R04560, EC 2.1.2.3). Catalysed by phosphoribosylaminoimidazolecarboxamide formyltransferase / IMP cyclohydrolase: 129235888.
Step 11: 1-(5'-Phosphoribosyl)-5-formamido-4-imidazolecarboxamide <=> IMP. IMP + H2O <=> 1-(5'-Phosphoribosyl)-5-formamido-4-imidazolecarboxamide (R01127, EC 3.5.4.10). Catalysed by phosphoribosylaminoimidazolecarboxamide formyltransferase / IMP cyclohydrolase: 129235888.

[Methionine salvage pathway (module M00034, complete in this genome)]
Step 1: L-Methionine <=> S-Adenosyl-L-methionine. Orthophosphate + Diphosphate + S-Adenosyl-L-methionine <=> ATP + L-Methionine + H2O (R00177, EC 2.5.1.6). Catalysed by S-adenosylmethionine synthetase: Sam-S (129249485).
Step 2: S-Adenosyl-L-methionine <=> S-Adenosylmethioninamine. S-Adenosyl-L-methionine + H+ <=> S-Adenosylmethioninamine + CO2 (R00178, EC 4.1.1.50). Catalysed by S-adenosylmethionine decarboxylase: SamDC (129249456).
Step 3: S-Adenosylmethioninamine <=> 5'-Methylthioadenosine. S-Adenosylmethioninamine + Putrescine <=> 5'-Methylthioadenosine + Spermidine (R01920, EC 2.5.1.16). Catalysed by spermidine synthase: SpdS (129235532).
Step 4: 5'-Methylthioadenosine <=> 5-Methylthio-D-ribose. Reaction R01401.
Step 5: 5-Methylthio-D-ribose <=> S-Methyl-5-thio-D-ribose 1-phosphate. Reaction R04143.
- Alternative to steps 4-5: 5'-Methylthioadenosine <=> S-Methyl-5-thio-D-ribose 1-phosphate. 5'-Methylthioadenosine + Orthophosphate <=> Adenine + S-Methyl-5-thio-D-ribose 1-phosphate (R01402, EC 2.4.2.28). Catalysed by 5'-methylthioadenosine phosphorylase: 129245373, 129245952.
Step 6: S-Methyl-5-thio-D-ribose 1-phosphate <=> S-Methyl-5-thio-D-ribulose 1-phosphate (R04420, EC 5.3.1.23). Catalysed by methylthioribose-1-phosphate isomerase: 129239194.
Step 7: S-Methyl-5-thio-D-ribulose 1-phosphate <=> 2,3-Diketo-5-methylthiopentyl-1-phosphate. S-Methyl-5-thio-D-ribulose 1-phosphate <=> 2,3-Diketo-5-methylthiopentyl-1-phosphate + H2O (R07392, EC 4.2.1.109). Catalysed by methylthioribulose-1-phosphate dehydratase: 129244777.
Step 8: 2,3-Diketo-5-methylthiopentyl-1-phosphate <=> 2-Hydroxy-3-keto-5-methylthiopentenyl-1-phosphate. Reaction R07393.
Step 9: 2-Hydroxy-3-keto-5-methylthiopentenyl-1-phosphate <=> 1,2-Dihydroxy-5-(methylthio)pent-1-en-3-one. Reaction R07394.
- Alternative to steps 8-9: 2,3-Diketo-5-methylthiopentyl-1-phosphate <=> 1,2-Dihydroxy-5-(methylthio)pent-1-en-3-one. 2,3-Diketo-5-methylthiopentyl-1-phosphate + H2O <=> 1,2-Dihydroxy-5-(methylthio)pent-1-en-3-one + Orthophosphate (R07395, EC 3.1.3.77). Catalysed by enolase-phosphatase E1: Enoph (129253428).
Step 10: 1,2-Dihydroxy-5-(methylthio)pent-1-en-3-one <=> 4-Methylthio-2-oxobutanoic acid. 1,2-Dihydroxy-5-(methylthio)pent-1-en-3-one + Oxygen <=> 4-Methylthio-2-oxobutanoic acid + Formate (R07364, EC 1.13.11.54). Catalysed by 1,2-dihydroxy-3-keto-5-methylthiopentene dioxygenase: Adi1 (129241734).
Step 11: 4-Methylthio-2-oxobutanoic acid <=> L-Methionine. 4-Methylthio-2-oxobutanoic acid + L-Glutamate <=> L-Methionine + 2-Oxoglutarate (R07396, EC 2.6.1.5). Catalysed by tyrosine aminotransferase: Tat (129238905).

[Leucine degradation, leucine => acetoacetate + acetyl-CoA (module M00036, complete in this genome)]
Step 1: L-Leucine <=> 4-Methyl-2-oxopentanoate. L-Leucine + 2-Oxoglutarate <=> 4-Methyl-2-oxopentanoate + L-Glutamate (R01090, EC 2.6.1.42). Catalysed by branched-chain amino acid aminotransferase: Bcat (129238045).
Step 2: 4-Methyl-2-oxopentanoate + Enzyme N6-(lipoyl)lysine => [Dihydrolipoyllysine-residue (2-methylpropanoyl)transferase] S-(3-methylbutanoyl)dihydrolipoyllysine. 4-Methyl-2-oxopentanoate + Thiamin diphosphate <=> 3-Methyl-1-hydroxybutyl-ThPP + CO2 (R07601, EC 1.2.4.4). Catalysed by 2-oxoisovalerate dehydrogenase E1 component subunit alpha: BckdhA (129249199); 2-oxoisovalerate dehydrogenase E1 component subunit beta: BckdhB (129247742). Then: 3-Methyl-1-hydroxybutyl-ThPP + Enzyme N6-(lipoyl)lysine <=> [Dihydrolipoyllysine-residue (2-methylpropanoyl)transferase] S-(3-methylbutanoyl)dihydrolipoyllysine + Thiamin diphosphate (R07602, EC 1.2.4.4). Catalysed by 2-oxoisovalerate dehydrogenase E1 component subunit alpha: BckdhA; 2-oxoisovalerate dehydrogenase E1 component subunit beta: BckdhB.
Step 3: [Dihydrolipoyllysine-residue (2-methylpropanoyl)transferase] S-(3-methylbutanoyl)dihydrolipoyllysine <=> 3-Methylbutanoyl-CoA + Enzyme N6-(dihydrolipoyl)lysine. 3-Methylbutanoyl-CoA + Enzyme N6-(dihydrolipoyl)lysine <=> CoA + [Dihydrolipoyllysine-residue (2-methylpropanoyl)transferase] S-(3-methylbutanoyl)dihydrolipoyllysine (R04097, EC 2.3.1.168). Catalysed by 2-oxoisovalerate dehydrogenase E2 component (dihydrolipoyl transacylase): Dbct (129239060).
Step 4: Enzyme N6-(dihydrolipoyl)lysine <=> Enzyme N6-(lipoyl)lysine. Enzyme N6-(dihydrolipoyl)lysine + NAD+ <=> Enzyme N6-(lipoyl)lysine + NADH + H+ (R07618, EC 1.8.1.4). Catalysed by dihydrolipoyl dehydrogenase: 129241305.
Step 5: From the product of step 3: 3-Methylbutanoyl-CoA <=> 3-Methylcrotonyl-CoA. 3-Methylbutanoyl-CoA + FAD <=> 3-Methylcrotonyl-CoA + FADH2 (R04095, EC 1.3.8.4, 1.3.8.7). Catalysed by acyl-CoA dehydrogenase: Mcad; isovaleryl-CoA dehydrogenase: 129242603.
Step 6: 3-Methylcrotonyl-CoA <=> 3-Methylglutaconyl-CoA. ATP + 3-Methylcrotonyl-CoA + HCO3- <=> ADP + Orthophosphate + 3-Methylglutaconyl-CoA (R04138, EC 6.4.1.4). Catalysed by 3-methylcrotonyl-CoA carboxylase alpha subunit: Mccc1 (129253384); 3-methylcrotonyl-CoA carboxylase beta subunit: Mccc2 (129245567).
Step 7: 3-Methylglutaconyl-CoA <=> (S)-3-Hydroxy-3-methylglutaryl-CoA. (S)-3-Hydroxy-3-methylglutaryl-CoA <=> 3-Methylglutaconyl-CoA + H2O (R02085, EC 4.2.1.18). Catalysed by methylglutaconyl-CoA hydratase: 129245873.
Step 8: (S)-3-Hydroxy-3-methylglutaryl-CoA <=> Acetoacetate. (S)-3-Hydroxy-3-methylglutaryl-CoA <=> Acetyl-CoA + Acetoacetate (R01360, EC 4.1.3.4). Catalysed by hydroxymethylglutaryl-CoA lyase: 129247866.

[Deoxyribonucleotide biosynthesis, ADP/GDP/CDP/UDP => dATP/dGTP/dCTP/dUTP (module M00053, complete in this genome)]
Step 1: ADP <=> dADP. dADP + Thioredoxin disulfide + H2O <=> Thioredoxin + ADP (R02017, EC 1.17.4.1). Catalysed by ribonucleoside-diphosphate reductase subunit M1: 129247874, 129249453; ribonucleoside-diphosphate reductase subunit M2: RnrS (129245480).
